glyoxylate cycle in an organism or community that the file does not name
Subsystem of 180_genome (pavan-kumar-s/community_modelling), a genome-scale metabolic model of an organism or community that the file does not name. It holds 8 reactions and 3 genes.

1. acetyl-CoA:oxaloacetate C-acetyltransferase (thioester-hydrolysing), EC 2.3.3.16, 2.3.3.1, 4.1.3.7
   H2O + Acetyl-CoA + Oxaloacetate -> H+ + CoA + Citrate  (cytosol)
   Genes: NODE_1_97380_98741 or NODE_1_611161_609512
   KEGG R00351; MetaNetX MNXR96920

2. citrate hydroxymutase, EC 4.2.1.3, 4.2.1.4
   Citrate <-> Isocitrate  (cytosol)
   Genes: NODE_1_1392746_1390590
   KEGG R01324; MetaNetX MNXR95384

3. isocitrate hydro-lyase (cis-aconitate-forming), EC 4.2.1.3, 4.2.1.4
   Isocitrate <-> H2O + cis-Aconitate  (cytosol)
   Genes: NODE_1_1392746_1390590
   KEGG R01900; MetaNetX MNXR95387

4. citrate hydro-lyase (cis-aconitate-forming), EC 4.2.1.3, 4.2.1.4
   Citrate <-> H2O + cis-Aconitate  (cytosol)
   Genes: NODE_1_1392746_1390590
   KEGG R01325; MetaNetX MNXR95386

5. isocitrate hydro-lyase (cis-aconitate-forming), EC 4.2.1.3, 4.2.1.4
   D-threo-Isocitric acid <-> H2O + cis-Aconitate  (cytosol)
   Genes: NODE_1_1392746_1390590

6. isocitrate hydro-lyase (cis-aconitate-forming), EC 4.2.1.3, 4.2.1.4
   D-erythro-Isocitric acid <-> H2O + cis-Aconitate  (cytosol)
   Genes: NODE_1_1392746_1390590

7. citrate hydroxymutase, EC 4.2.1.3, 4.2.1.4
   Citrate <-> D-threo-Isocitric acid  (cytosol)
   Genes: NODE_1_1392746_1390590

8. citrate hydroxymutase, EC 4.2.1.3, 4.2.1.4
   Citrate <-> D-erythro-Isocitric acid  (cytosol)
   Genes: NODE_1_1392746_1390590